HOP_62_Zielinski_2017_core (PhysiCelldFBA/dfba_sbml_models): Tyrosine metabolism
Organism: Homo sapiens
4 reactions and 4 genes.
The model file names no subsystems; reactions are grouped by the subsystem or pathway that their identifiers have in BiGG, VMH, KEGG or MetaCyc, so a group may be only a fragment of its pathway.

reaction | equation | compartment | EC | gene rule | PMID
4-Hydroxyphenylpyruvate:oxygen oxidoreductase | 3-(4-Hydroxyphenyl)pyruvate + O2 => CO2 + Homogentisate | cytosol | 1.13.11.27 | HPD | -
Homogentisate:oxygen 1,2-oxidoreductase (decyclizing) | Homogentisate + O2 => 4-Maleylacetoacetate + H+ | cytosol | 1.13.11.5 | HGD | -
maleylacetoacetate isomerase | 4-Maleylacetoacetate => 4-Fumarylacetoacetate | cytosol | 5.2.1.2 | GSTZ1 or GSTZ1 or GSTZ1 | -
fumarylacetoacetase | 4-Fumarylacetoacetate + H2O => Acetoacetate + Fumarate + H+ | cytosol | 3.7.1.2 | FAH | -

Genes: HPD, FAH, HGD, GSTZ1